# D-Amino acid metabolism - Rhodococcus sp. WB1
KEGG pathway rhow00470
Organism: Rhodococcus sp. WB1 (Prokaryotes > Bacteria > Actinomycetota > Rhodococcus)
Genes are placed on KEGG's reference pathway by orthology. The organism may not use every step.
Class: Metabolism > Metabolism of other amino acids

[Reactions]
- L-Alanine <=> D-Alanine (R00401, EC 5.1.1.1). Catalysed by alanine racemase: A4U64_06730.
- D-Glutamine => D-Glutamate. D-Glutamine + H2O <=> D-Glutamate + Ammonia (R01579, EC 3.5.1.2). Catalysed by phosphoribosylformylglycinamidine synthase subunit PurQ / glutaminase: A4U64_19430.
- D-Glutamate => UDP-N-acetylmuramoyl-L-alanyl-D-glutamate. ATP + UDP-N-acetylmuramoyl-L-alanine + D-Glutamate <=> ADP + Orthophosphate + UDP-N-acetylmuramoyl-L-alanyl-D-glutamate (R02783, EC 6.3.2.9). Catalysed by UDP-N-acetylmuramoylalanine--D-glutamate ligase: A4U64_09385.
- N-Acetyl-D-glutamate <=> N-Acetyl-L-glutamate (R13097, EC 5.1.1.25). Catalysed by L-Ala-D/L-Glu epimerase / N-acetyl-D-glutamate racemase: A4U64_02405, A4U64_15665.
- L-Glutamate <=> D-Glutamate (R00260, EC 5.1.1.3). Catalysed by glutamate racemase: A4U64_06015.
- D-Phenylalanine => Phenylpyruvate. D-Phenylalanine + H2O + Quinone <=> Phenylpyruvate + Ammonia + Hydroquinone (R01374, EC 1.4.5.1). Catalysed by D-amino-acid dehydrogenase: A4U64_04760.
- LL-2,6-Diaminoheptanedioate <=> meso-2,6-Diaminoheptanedioate (R02735, EC 5.1.1.7). Catalysed by diaminopimelate epimerase: A4U64_12735.
- meso-2,6-Diaminoheptanedioate => L-Lysine. meso-2,6-Diaminoheptanedioate <=> L-Lysine + CO2 (R00451, EC 4.1.1.20). Catalysed by diaminopimelate decarboxylase: A4U64_14505.

[Other genes on the map]
- A4U64_08470: D-alanine--D-alanine ligase
